SRR9222398.asm1 (Gibbons-Lab/2021_microbiome_course_data): Glycine and Serine Metabolism
Organism: an organism or community that the file does not name
11 reactions and 21 genes.
The model file names no subsystems; reactions are grouped by the subsystem or pathway that their identifiers have in BiGG, VMH, KEGG or MetaCyc, so a group may be only a fragment of its pathway.

1. (S)-alpha-hydroxyglutarate dehydrogenase, EC 1.1.1.272, 1.1.1.399
   (S)-2-Hydroxyglutarate + Nicotinamide adenine dinucleotide <=> 2-Oxoglutarate + H+ + Nicotinamide adenine dinucleotide - reduced  (cytosol)

2. Glycerate kinase, EC 2.7.1.165, 2.7.1.31
   ATP + (R)-Glycerate => D-Glycerate 2-phosphate + ADP + H+  (cytosol)
   Genes: k141_140_61

3. Homoserine dehydrogenase  NADH   irreversible, EC 1.1.1.3
   L-Aspartate 4-semialdehyde + H+ + Nicotinamide adenine dinucleotide - reduced => L-Homoserine + Nicotinamide adenine dinucleotide  (cytosol)
   Genes: k141_68_14

4. Phosphoglycerate dehydrogenase, EC 1.1.1.95
   3-Phospho-D-glycerate + Nicotinamide adenine dinucleotide => 3-Phosphohydroxypyruvate + H+ + Nicotinamide adenine dinucleotide - reduced  (cytosol)
   Genes: k141_110_23 or k141_115_2 or k141_26_131 or k141_62_99 or k141_86_16 or k141_90_4 or (k141_115_2 and k141_86_16)

5. Phosphoserine transaminase, EC 2.6.1.52
   3-Phosphohydroxypyruvate + L-Glutamate => 2-Oxoglutarate + O-Phospho-L-serine  (cytosol)
   Genes: k141_110_24

6. Phosphoserine phosphatase (L-serine), EC 3.1.3.3
   H2O + O-Phospho-L-serine => Phosphate + L-Serine  (cytosol)
   Genes: k141_36_36 or k141_88_7

7. Glycine hydroxymethyltransferase, reversible, EC 2.1.2.1
   L-Serine + 5,6,7,8-Tetrahydrofolate <=> Glycine + H2O + 5,10-Methylenetetrahydrofolate  (cytosol)
   Genes: k141_133_23

8. L-serine deaminase, EC 4.3.1.15, 4.3.1.17, 4.3.1.19
   L-Serine => Ammonium + Pyruvate  (cytosol)
   Genes: k141_151_170 or k141_151_70 or (k141_151_170 and k141_151_171)

9. Sarcosine oxidase, EC 1.5.3.1
   H2O + O2 + Sarcosine => Formaldehyde + Glycine + Hydrogen peroxide  (cytosol)
   Genes: k141_76_6

10. D-serine deaminase, EC 4.3.1.18
   D-Serine => Ammonium + Pyruvate  (cytosol)
   Genes: k141_151_170

11. L-threonine dehydrogenase, EC 1.1.1.103
   Nicotinamide adenine dinucleotide + L-Threonine => L-2-Amino-3-oxobutanoate + H+ + Nicotinamide adenine dinucleotide - reduced  (cytosol)
   Genes: k141_140_22 or k141_151_180 or k141_38_24 or k141_57_27 or k141_62_50

Genes: k141_133_23, k141_140_61, k141_68_14, k141_110_23, k141_115_2, k141_26_131, k141_62_99, k141_86_16, k141_90_4, k141_110_24, k141_36_36, k141_88_7, k141_76_6, k141_151_170, k141_151_70, k141_151_171, k141_140_22, k141_151_180, k141_38_24, k141_57_27, k141_62_50